Cardiolipin Biosynthesis CL(10:0/13:0/i-15:0/i-22:0) (SMP0599187)

Organism: Rattus norvegicus
Category: Metabolite Pathway / Metabolic
Propagated by homology from SMP0177326

Summary:
Cardiolipin (CL) is an important component of the inner mitochondrial membrane where it constitutes about 20% of the total lipid composition. It is essential for the optimal function of numerous enzymes that are involved in mitochondrial energy metabolism (Wikipedia). Cardiolipin biosynthesis occurs mainly in the mitochondria, but there also exists an alternative synthesis route for CDP-diacylglycerol that takes place in the endoplasmic reticulum. This second route may supplement this pathway. All membrane-localized enzymes are coloured dark green in the image. First, dihydroxyacetone phosphate (or glycerone phosphate) from glycolysis is used by the cytosolic enzyme glycerol-3-phosphate dehydrogenase [NAD(+)] to synthesize sn-glycerol 3-phosphate. Second, the mitochondrial outer membrane enzyme glycerol-3-phosphate acyltransferase esterifies an acyl-group to the sn-1 position of sn-glycerol 3-phosphate to form 1-acyl-sn-glycerol 3-phosphate (lysophosphatidic acid or LPA). Third, the enzyme 1-acyl-sn-glycerol-3-phosphate acyltransferase converts LPA into phosphatidic acid (PA or 1,2-diacyl-sn-glycerol 3-phosphate) by esterifying an acyl-group to the sn-2 position of the glycerol backbone. PA is then transferred to the inner mitochondrial membrane to continue cardiolipin synthesis. Fourth, magnesium-dependent phosphatidate cytidylyltransferase catalyzes the conversion of PA into CDP-diacylglycerol. Fifth, CDP-diacylglycerol--glycerol-3-phosphate 3-phosphatidyltransferase synthesizes phosphatidylglycerophosphate (PGP). Sixth, phosphatidylglycerophosphatase and protein-tyrosine phosphatase dephosphorylates PGP to form phosphatidylglycerol (PG). Last, cardiolipin synthase catalyzes the synthesis of cardiolipin by transferring a phosphatidyl group from a second CDP-diacylglycerol to PG. It requires a divalent metal cation cofactor.

References:
PMID 15057822, PMID 22673903, PMID 15489334, PMID 15632090